A KEGG organism pathway
Organism: Brevibacillus sp. 7WMA2 (Prokaryotes > Bacteria > Bacilli > Brevibacillus) (part 1 of 2)
Derived from the reference map by orthology, which does not show that the pathway is active here.

[Reaction sequence 1 (genes listed for only part of it)]
Step 1: Oxaloacetate + Propanoyl-CoA <=> 2-Methylcitrate. 2-Methylcitrate + CoA <=> Propanoyl-CoA + Oxaloacetate + H2O (R00931, EC 2.3.3.5). Catalysed by 2-methylcitrate synthase: citZ (GOP56_20555).
Step 2: 2-Methylcitrate <=> 2-Methyl-trans-aconitate. Reaction R11263. No gene is listed for this step.
Step 3: 2-Methyl-trans-aconitate <=> (Z)-But-2-ene-1,2,3-tricarboxylate. Reaction R11264. No gene is listed for this step.
- Alternative to steps 2-3: 2-Methylcitrate <=> (Z)-But-2-ene-1,2,3-tricarboxylate. 2-Methylcitrate <=> (Z)-But-2-ene-1,2,3-tricarboxylate + H2O (R04424, EC 4.2.1.79). Catalysed by 2-methylcitrate dehydratase: prpD (GOP56_17335).
Step 4: (Z)-But-2-ene-1,2,3-tricarboxylate <=> (2S,3R)-3-Hydroxybutane-1,2,3-tricarboxylate. (2S,3R)-3-Hydroxybutane-1,2,3-tricarboxylate <=> (Z)-But-2-ene-1,2,3-tricarboxylate + H2O (R04425, EC 4.2.1.99). Catalysed by aconitate hydratase A / 2-methylisocitrate dehydratase: acnA (GOP56_12345).
Step 5: (2S,3R)-3-Hydroxybutane-1,2,3-tricarboxylate <=> Succinate. (2S,3R)-3-Hydroxybutane-1,2,3-tricarboxylate <=> Pyruvate + Succinate (R00409, EC 4.1.3.30). Catalysed by isocitrate/methylisocitrate lyase: aceA (GOP56_16075); methylisocitrate lyase: prpB (GOP56_17340).
Step 6: Succinate <=> Fumarate. Quinone + Succinate <=> Hydroquinone + Fumarate (R02164, EC 1.3.5.1). Catalysed by succinate dehydrogenase flavoprotein subunit: sdhA (GOP56_21735); succinate dehydrogenase iron-sulfur subunit: sdhB (GOP56_21740); succinate dehydrogenase cytochrome b subunit: GOP56_21730.
Step 7: Fumarate <=> (S)-Malate. (S)-Malate <=> Fumarate + H2O (R01082, EC 4.2.1.2). Catalysed by fumarate hydratase, class I: GOP56_00365.
Step 8: (S)-Malate <=> Oxaloacetate. (S)-Malate + NAD+ <=> Oxaloacetate + NADH + H+ (R00342, EC 1.1.1.37). Catalysed by malate dehydrogenase: mdh (GOP56_20565). Alternatively: (S)-Malate + Quinone <=> Oxaloacetate + Hydroquinone (R00361, EC 1.1.5.4). Catalysed by malate dehydrogenase (quinone): GOP56_15685.

[Reaction sequence 2]
Step 1: D-Fructose 6-phosphate + D-Glyceraldehyde 3-phosphate <=> D-Erythrose 4-phosphate + D-Xylulose 5-phosphate (R01067, EC 2.2.1.1). Catalysed by transketolase: tkt (GOP56_12440).
Step 2: D-Erythrose 4-phosphate + D-Fructose 6-phosphate <=> Sedoheptulose 7-phosphate + D-Glyceraldehyde 3-phosphate. Sedoheptulose 7-phosphate + D-Glyceraldehyde 3-phosphate <=> D-Erythrose 4-phosphate + D-Fructose 6-phosphate (R08575, EC 2.2.1.2). Catalysed by transaldolase: fsa (GOP56_14880).
Step 3: Sedoheptulose 7-phosphate + D-Glyceraldehyde 3-phosphate <=> D-Ribose 5-phosphate + D-Xylulose 5-phosphate (R01641, EC 2.2.1.1). Catalysed by transketolase: tkt.
Step 4: D-Xylulose 5-phosphate <=> D-Ribulose 5-phosphate. D-Ribulose 5-phosphate <=> D-Xylulose 5-phosphate (R01529, EC 5.1.3.1). Catalysed by ribulose-phosphate 3-epimerase: GOP56_09145.
Step 5: D-Ribulose 5-phosphate <=> D-Ribose 5-phosphate. D-Ribose 5-phosphate <=> D-Ribulose 5-phosphate (R01056, EC 5.3.1.6). Catalysed by ribose 5-phosphate isomerase B: rpiB (GOP56_14805).

[Reaction sequence 3]
Step 1: Nitrate <=> Nitrite. Nitrite + Acceptor + H2O <=> Nitrate + Reduced acceptor (R00798, EC 1.7.99.-). Catalysed by assimilatory nitrate reductase catalytic subunit: GOP56_06085.
Step 2: Nitrite <=> Ammonia. Ammonia + 2 H2O + 6 Oxidized ferredoxin <=> Nitrite + 6 Reduced ferredoxin + 6 H+ (R00790, EC 1.7.7.1). Catalysed by ferredoxin-nitrite reductase: GOP56_21420. Alternatively: Ammonia + 3 NAD+ + 2 H2O <=> Nitrite + 3 NADH + 3 H+ (R00787, EC 1.7.1.4). Catalysed by nitrite reductase [NAD(P)H] small subunit: nirD (GOP56_00470), nirD (GOP56_21130); nitrite reductase [NAD(P)H] large subunit: GOP56_21125. Alternatively: Ammonia + 3 NADP+ + 2 H2O <=> Nitrite + 3 NADPH + 3 H+ (R00789, EC 1.7.1.4). Catalysed by nitrite reductase [NAD(P)H] small subunit: nirD; nitrite reductase [NAD(P)H] large subunit: GOP56_21125.

[Reaction sequence 4]
Step 1: Acetyl-CoA <=> Acetyl phosphate. Acetyl-CoA + Orthophosphate <=> CoA + Acetyl phosphate (R00230, EC 2.3.1.8). Catalysed by putative phosphotransacetylase: GOP56_05215, GOP56_05900.
Step 2: Acetyl phosphate <=> Acetate. ATP + Acetate <=> ADP + Acetyl phosphate (R00315, EC 2.7.2.1). Catalysed by acetate kinase: GOP56_13655, GOP56_19080.

[Reaction sequence 5 (genes listed for only part of it)]
Step 1: CO2 + D-Ribulose 1,5-bisphosphate <=> 3-Phospho-D-glycerate. Reaction R00024. No gene is listed for this step.
Step 2: 3-Phospho-D-glycerate <=> 3-Phospho-D-glyceroyl phosphate. ATP + 3-Phospho-D-glycerate <=> ADP + 3-Phospho-D-glyceroyl phosphate (R01512, EC 2.7.2.3). Catalysed by phosphoglycerate kinase: GOP56_14075.
Step 3: 3-Phospho-D-glyceroyl phosphate <=> D-Glyceraldehyde 3-phosphate. D-Glyceraldehyde 3-phosphate + Orthophosphate + NAD+ <=> 3-Phospho-D-glyceroyl phosphate + NADH + H+ (R01061, EC 1.2.1.12, 1.2.1.59). Catalysed by glyceraldehyde 3-phosphate dehydrogenase (phosphorylating): gap (GOP56_14080); glyceraldehyde-3-phosphate dehydrogenase (NAD(P)+) (phosphorylating): GOP56_20620. Alternatively: D-Glyceraldehyde 3-phosphate + Orthophosphate + NADP+ <=> 3-Phospho-D-glyceroyl phosphate + NADPH + H+ (R01063, EC 1.2.1.59). Catalysed by glyceraldehyde-3-phosphate dehydrogenase (NAD(P)+) (phosphorylating): GOP56_20620.
Step 4: D-Glyceraldehyde 3-phosphate <=> Glycerone phosphate (R01015, EC 5.3.1.1). Catalysed by triosephosphate isomerase (TIM): GOP56_14070.
Step 5: D-Glyceraldehyde 3-phosphate + Glycerone phosphate <=> D-Fructose 1,6-bisphosphate. D-Fructose 1,6-bisphosphate <=> Glycerone phosphate + D-Glyceraldehyde 3-phosphate (R01068, EC 4.1.2.13). Catalysed by fructose-bisphosphate aldolase, class II: fba (GOP56_14885).
Step 6: D-Fructose 1,6-bisphosphate <=> D-Fructose 6-phosphate. D-Fructose 1,6-bisphosphate + H2O <=> D-Fructose 6-phosphate + Orthophosphate (R00762, EC 3.1.3.11). Catalysed by fructose-1,6-bisphosphatase II: glpX (GOP56_13150), glpX (GOP56_14870).
Step 7: D-Fructose 6-phosphate + D-Glyceraldehyde 3-phosphate <=> D-Erythrose 4-phosphate + D-Xylulose 5-phosphate. Reaction R01067 (tkt), as in step 1 of reaction sequence 2.
Step 8: D-Erythrose 4-phosphate + Glycerone phosphate <=> Sedoheptulose 1,7-bisphosphate. Sedoheptulose 1,7-bisphosphate <=> Glycerone phosphate + D-Erythrose 4-phosphate (R01829, EC 4.1.2.13). Catalysed by fructose-bisphosphate aldolase, class II: fba.
Step 9: From the product of step 7: D-Erythrose 4-phosphate + D-Fructose 6-phosphate <=> Sedoheptulose 7-phosphate + D-Glyceraldehyde 3-phosphate. Reaction R08575 (fsa), as in step 2 of reaction sequence 2.
Step 10: From the product of step 8: Sedoheptulose 1,7-bisphosphate <=> Sedoheptulose 7-phosphate. Reaction R01845. No gene is listed for this step.
Step 11: Sedoheptulose 7-phosphate + D-Glyceraldehyde 3-phosphate <=> D-Ribose 5-phosphate + D-Xylulose 5-phosphate. Reaction R01641 (tkt), as in step 3 of reaction sequence 2.
Step 12: D-Ribose 5-phosphate <=> D-Ribulose 5-phosphate. Reaction R01056 (rpiB), as in step 5 of reaction sequence 2.
Step 13: From the product of step 11: D-Xylulose 5-phosphate <=> D-Ribulose 5-phosphate. Reaction R01529 (GOP56_09145), as in step 4 of reaction sequence 2.
Step 14: D-Ribulose 5-phosphate <=> D-Ribulose 1,5-bisphosphate. Reaction R01523. No gene is listed for this step.

[Reaction sequence 6 (genes listed for only part of it)]
Step 1: Acetyl-CoA <=> Pyruvate. 2 Reduced ferredoxin + Acetyl-CoA + CO2 + 2 H+ <=> 2 Oxidized ferredoxin + Pyruvate + CoA (R01196, EC 1.2.7.1, 1.2.7.11). Catalysed by pyruvate ferredoxin oxidoreductase alpha subunit: GOP56_20985; pyruvate ferredoxin oxidoreductase gamma subunit: GOP56_20980; 2-oxoglutarate/2-oxoacid ferredoxin oxidoreductase subunit alpha: GOP56_08170; 2-oxoglutarate/2-oxoacid ferredoxin oxidoreductase subunit beta: GOP56_08165.
Step 2: Pyruvate <=> Phosphoenolpyruvate. Reaction R00199 or R00206. No gene is listed for this step.
Step 3: Phosphoenolpyruvate <=> Oxaloacetate. Reaction R00345. No gene is listed for this step.
- Alternative to steps 2-3: Pyruvate <=> Oxaloacetate. ATP + Pyruvate + HCO3- <=> ADP + Orthophosphate + Oxaloacetate (R00344, EC 6.4.1.1). Catalysed by pyruvate carboxylase: pyc (GOP56_11895).
Step 4: Oxaloacetate <=> (S)-Malate. Reaction R00342 (mdh), as in step 8 of reaction sequence 1.
Step 5: (S)-Malate <=> Fumarate. Reaction R01082 (GOP56_00365), as in step 7 of reaction sequence 1.
Step 6: Fumarate <=> Succinate. Reaction R02164 (sdhA, sdhB, GOP56_21730), as in step 6 of reaction sequence 1.
Step 7: Succinate <=> Succinyl-CoA. ATP + Succinate + CoA <=> ADP + Orthophosphate + Succinyl-CoA (R00405, EC 6.2.1.5). Catalysed by succinyl-CoA synthetase alpha subunit: sucD (GOP56_05850), sucD (GOP56_08700); succinyl-CoA synthetase beta subunit: sucC (GOP56_05855), sucC (GOP56_08705).
Step 8: Succinyl-CoA <=> 2-Oxoglutarate. 2 Reduced ferredoxin + Succinyl-CoA + CO2 + 2 H+ <=> 2 Oxidized ferredoxin + 2-Oxoglutarate + CoA (R01197, EC 1.2.7.11, 1.2.7.3). Catalysed by 2-oxoglutarate/2-oxoacid ferredoxin oxidoreductase subunit alpha: GOP56_08170; 2-oxoglutarate/2-oxoacid ferredoxin oxidoreductase subunit beta: GOP56_08165.
Step 9: 2-Oxoglutarate <=> Isocitrate. Isocitrate + NADP+ <=> 2-Oxoglutarate + CO2 + NADPH + H+ (R00267, EC 1.1.1.42). Catalysed by isocitrate dehydrogenase: icd (GOP56_20560).
Step 10: Isocitrate <=> cis-Aconitate. Isocitrate <=> cis-Aconitate + H2O (R01900, EC 4.2.1.3). Catalysed by aconitate hydratase A / 2-methylisocitrate dehydratase: acnA.
Step 11: cis-Aconitate <=> Citrate. Citrate <=> cis-Aconitate + H2O (R01325, EC 4.2.1.3). Catalysed by aconitate hydratase A / 2-methylisocitrate dehydratase: acnA.
Step 12: Citrate <=> (3S)-Citryl-CoA. Reaction R01322. No gene is listed for this step.
Step 13: (3S)-Citryl-CoA <=> Oxaloacetate + Acetyl-CoA. Reaction R00354. No gene is listed for this step.

[Reaction sequence 7 (genes listed for only part of it)]
Step 1: beta-D-Glucose 6-phosphate <=> D-Glucono-1,5-lactone 6-phosphate. Reaction R02736 or R10907. No gene is listed for this step.
Step 2: D-Glucono-1,5-lactone 6-phosphate <=> 6-Phospho-D-gluconate. Reaction R02035. No gene is listed for this step.
Step 3: 6-Phospho-D-gluconate <=> D-Ribulose 5-phosphate. Reaction R01528 or R10221. No gene is listed for this step.
Step 4: D-Ribulose 5-phosphate <=> D-Xylulose 5-phosphate. Reaction R01529 (GOP56_09145), as in step 4 of reaction sequence 2.
Step 5: From the product of step 3: D-Ribulose 5-phosphate <=> D-Ribose 5-phosphate. Reaction R01056 (rpiB), as in step 5 of reaction sequence 2.
Step 6: D-Ribose 5-phosphate + D-Xylulose 5-phosphate <=> Sedoheptulose 7-phosphate + D-Glyceraldehyde 3-phosphate. Reaction R01641 (tkt), as in step 3 of reaction sequence 2.
Step 7: Sedoheptulose 7-phosphate + D-Glyceraldehyde 3-phosphate <=> D-Erythrose 4-phosphate + D-Fructose 6-phosphate. Reaction R08575 (fsa), as in step 2 of reaction sequence 2.
Step 8: D-Erythrose 4-phosphate + D-Xylulose 5-phosphate <=> D-Fructose 6-phosphate + D-Glyceraldehyde 3-phosphate. Reaction R01067 (tkt), as in step 1 of reaction sequence 2.
Step 9: D-Fructose 6-phosphate <=> alpha-D-Glucose 6-phosphate. alpha-D-Glucose 6-phosphate <=> D-Fructose 6-phosphate (R13199, EC 5.3.1.9). Catalysed by glucose-6-phosphate isomerase: GOP56_19230.
Step 10: alpha-D-Glucose 6-phosphate <=> beta-D-Glucose 6-phosphate (R02739, EC 5.3.1.9). Catalysed by glucose-6-phosphate isomerase: GOP56_19230.

[Reaction sequence 8 (genes listed for only part of it)]
Step 1: Phosphoenolpyruvate <=> (2R)-O-Phospho-3-sulfolactate. (2R)-O-Phospho-3-sulfolactate <=> Sulfite + Phosphoenolpyruvate (R07476, EC 4.4.1.19). Catalysed by phosphosulfolactate synthase: GOP56_01235.
Step 2: (2R)-O-Phospho-3-sulfolactate <=> (2R)-3-Sulfolactate. (2R)-O-Phospho-3-sulfolactate + H2O <=> (2R)-3-Sulfolactate + Orthophosphate (R05789, EC 3.1.3.71). Catalysed by 2-phosphosulfolactate phosphatase: GOP56_01230.
Step 3: (2R)-3-Sulfolactate <=> 3-Sulfopyruvate. (2R)-3-Sulfolactate + NAD+ <=> 3-Sulfopyruvate + NADH + H+ (R07136, EC 1.1.1.37). Catalysed by malate dehydrogenase: mdh.
Step 4: 3-Sulfopyruvate <=> Sulfoacetaldehyde. Reaction R05774. No gene is listed for this step.
Step 5: Sulfoacetaldehyde <=> Coenzyme M. Reaction R09153. No gene is listed for this step.

[Reaction sequence 9 (genes listed for only part of it)]
Step 1: L-Aspartate <=> 4-Phospho-L-aspartate. ATP + L-Aspartate <=> ADP + 4-Phospho-L-aspartate (R00480, EC 2.7.2.4). Catalysed by aspartate kinase: dapG (GOP56_08325), GOP56_15085, GOP56_21705.
Step 2: 4-Phospho-L-aspartate <=> L-Aspartate 4-semialdehyde. L-Aspartate 4-semialdehyde + Orthophosphate + NADP+ <=> 4-Phospho-L-aspartate + NADPH + H+ (R02291, EC 1.2.1.11). Catalysed by aspartate-semialdehyde dehydrogenase: GOP56_08330.
Step 3: L-Aspartate 4-semialdehyde <=> L-2,4-Diaminobutanoate. L-Glutamate + L-Aspartate 4-semialdehyde <=> 2-Oxoglutarate + L-2,4-Diaminobutanoate (R06977, EC 2.6.1.76). Catalysed by diaminobutyrate-2-oxoglutarate transaminase: ectB (GOP56_05765).
Step 4: L-2,4-Diaminobutanoate <=> N(gamma)-Acetyldiaminobutyrate. Reaction R06978. No gene is listed for this step.
Step 5: N(gamma)-Acetyldiaminobutyrate <=> Ectoine. Reaction R06979. No gene is listed for this step.

[Reaction sequence 10 (genes listed for only part of it)]
Step 1: Sulfate <=> Adenylyl sulfate. ATP + Sulfate <=> Diphosphate + Adenylyl sulfate (R00529, EC 2.7.7.4). Catalysed by sulfate adenylyltransferase: sat (GOP56_21430).
Step 2: Adenylyl sulfate <=> 3'-Phosphoadenylyl sulfate. ATP + Adenylyl sulfate <=> ADP + 3'-Phosphoadenylyl sulfate (R00509, EC 2.7.1.25). Catalysed by adenylylsulfate kinase: cysC (GOP56_19035).
Step 3: 3'-Phosphoadenylyl sulfate <=> Sulfite. Thioredoxin + 3'-Phosphoadenylyl sulfate <=> Thioredoxin disulfide + Sulfite + Adenosine 3',5'-bisphosphate (R02021, EC 1.8.4.8). Catalysed by phosphoadenosine phosphosulfate reductase: GOP56_21425.
Step 4: Sulfite <=> Hydrogen sulfide. Reaction R00858 or R00859. No gene is listed for this step.

[Further reactions]
- Acetyl-CoA <=> Malonyl-CoA. ATP + Acetyl-CoA + HCO3- <=> ADP + Orthophosphate + Malonyl-CoA (R00742, EC 6.4.1.2). Catalysed by acetyl-CoA carboxylase, biotin carboxylase subunit: accC (GOP56_01295), GOP56_09640; acetyl-CoA carboxylase carboxyl transferase subunit alpha: accA (GOP56_20525); acetyl-CoA carboxylase carboxyl transferase subunit beta: GOP56_20520; acetyl-CoA carboxylase biotin carboxyl carrier protein: accB (GOP56_01290), GOP56_09635.
- Propenoyl-CoA <=> Propanoyl-CoA. Propanoyl-CoA + NADP+ <=> Propenoyl-CoA + NADPH + H+ (R00919, EC 1.3.1.-). Catalysed by acrylyl-CoA reductase (NADPH): GOP56_05335.
- Propanoyl-CoA <=> (S)-Methylmalonyl-CoA. ATP + Propanoyl-CoA + HCO3- <=> ADP + Orthophosphate + (S)-Methylmalonyl-CoA (R01859, EC 6.4.1.3). Catalysed by propionyl-CoA carboxylase beta subunit: GOP56_01750.
- (R)-Methylmalonyl-CoA <=> Succinyl-CoA (R00833, EC 5.4.99.2). Catalysed by methylmalonyl-CoA mutase, N-terminal domain: GOP56_01740; methylmalonyl-CoA mutase, C-terminal domain: mce (GOP56_01745).
- Crotonoyl-CoA <=> (S)-3-Hydroxybutanoyl-CoA. (S)-3-Hydroxybutanoyl-CoA <=> Crotonoyl-CoA + H2O (R03026, EC 4.2.1.17). Catalysed by enoyl-CoA hydratase: GOP56_21670.
- (S)-3-Hydroxybutanoyl-CoA <=> Acetoacetyl-CoA. (S)-3-Hydroxybutanoyl-CoA + NAD+ <=> Acetoacetyl-CoA + NADH + H+ (R01975, EC 1.1.1.35). Catalysed by 3-hydroxyacyl-CoA dehydrogenase: GOP56_13540.
- Acetoacetyl-CoA <=> Acetyl-CoA. 2 Acetyl-CoA <=> CoA + Acetoacetyl-CoA (R00238, EC 2.3.1.16, 2.3.1.9). Catalysed by acetyl-CoA C-acetyltransferase: GOP56_14775, GOP56_14935, GOP56_21650; acetyl-CoA acyltransferase: GOP56_13535.
- Catechol <=> 2-Hydroxymuconate semialdehyde. Catechol + Oxygen <=> 2-Hydroxymuconate semialdehyde (R00816, EC 1.13.11.2). Catalysed by catechol 2,3-dioxygenase: GOP56_12195.
- Acetaldehyde <=> Acetyl-CoA. Acetaldehyde + CoA + NAD+ <=> Acetyl-CoA + NADH + H+ (R00228, EC 1.2.1.10). Catalysed by acetaldehyde dehydrogenase (acetylating): GOP56_05225, GOP56_05915; acetaldehyde dehydrogenase / alcohol dehydrogenase: adhE (GOP56_13770).
- 4-Methylcatechol <=> 2-Hydroxy-5-methyl-cis,cis-muconic semialdehyde. 4-Methylcatechol + Oxygen <=> 2-Hydroxy-5-methyl-cis,cis-muconic semialdehyde (R05295, EC 1.13.11.2). Catalysed by catechol 2,3-dioxygenase: GOP56_12195.
- (R)-3-Hydroxybutanoyl-CoA <=> Crotonoyl-CoA. (R)-3-Hydroxybutanoyl-CoA <=> Crotonoyl-CoA + H2O (R03027, EC 4.2.1.55). Catalysed by 3-hydroxybutyryl-CoA dehydratase: GOP56_05805, GOP56_10200.
- Oxaloacetate + Acetyl-CoA <=> Citrate. Citrate + CoA <=> Acetyl-CoA + H2O + Oxaloacetate (R00351, EC 2.3.3.1, 2.3.3.5). Catalysed by citrate synthase: mmgD (GOP56_17330), GOP56_17895; 2-methylcitrate synthase: citZ.
- Isocitrate <=> Oxalosuccinate. Isocitrate + NADP+ <=> Oxalosuccinate + NADPH + H+ (R01899, EC 1.1.1.42). Catalysed by isocitrate dehydrogenase: icd.
- Oxalosuccinate <=> 2-Oxoglutarate. Oxalosuccinate <=> 2-Oxoglutarate + CO2 (R00268, EC 1.1.1.42). Catalysed by isocitrate dehydrogenase: icd.
- 2-Oxoglutarate <=> L-Glutamate. L-Glutamate + NADP+ + H2O <=> 2-Oxoglutarate + Ammonia + NADPH + H+ (R00248, EC 1.4.1.13). Catalysed by glutamate synthase (NADPH) large chain: GOP56_19580.
- 5-Aminopentanoate <=> 5-Oxopentanoate. 5-Aminopentanoate + 2-Oxoglutarate <=> 5-Oxopentanoate + L-Glutamate (R02274, EC 2.6.1.48). Catalysed by 4-aminobutyrate aminotransferase / (S)-3-amino-2-methylpropionate transaminase / 5-aminovalerate transaminase: gabT (GOP56_21195).
- L-Lysine <=> D-Lysine (R00460, EC 5.1.1.10). Catalysed by amino-acid racemase: GOP56_19370.
- Glycine <=> L-Serine. 5,10-Methylenetetrahydrofolate + Glycine + H2O <=> Tetrahydrofolate + L-Serine (R00945, EC 2.1.2.1). Catalysed by glycine hydroxymethyltransferase: GOP56_14795.
- Hydroxypyruvate <=> D-Glycerate. D-Glycerate + NAD+ <=> Hydroxypyruvate + NADH + H+ (R01388, EC 1.1.1.26). Catalysed by glyoxylate reductase: GOP56_13120.
- D-Glycerate <=> 2-Phospho-D-glycerate. D-Glycerate + ATP <=> 2-Phospho-D-glycerate + ADP (R08572, EC 2.7.1.165). Catalysed by glycerate 2-kinase: GOP56_11745.
- 2-Phospho-D-glycerate <=> Phosphoenolpyruvate. 2-Phospho-D-glycerate <=> Phosphoenolpyruvate + H2O (R00658, EC 4.2.1.11). Catalysed by enolase 1/2/3: eno (GOP56_14060).
- (3S)-3-Hydroxyadipyl-CoA <=> 3-Oxoadipyl-CoA. (3S)-3-Hydroxyadipyl-CoA + NAD+ <=> 3-Oxoadipyl-CoA + NADH + H+ (R06941, EC 1.1.1.157). Catalysed by 3-hydroxybutyryl-CoA dehydrogenase: GOP56_14930.
- 3-Oxoadipyl-CoA <=> Succinyl-CoA. Succinyl-CoA + Acetyl-CoA <=> CoA + 3-Oxoadipyl-CoA (R00829, EC 2.3.1.16). Catalysed by acetyl-CoA acyltransferase: GOP56_13535.
- Acetate <=> Acetyl-CoA. ATP + Acetate + CoA <=> AMP + Diphosphate + Acetyl-CoA (R00235, EC 6.2.1.1). Catalysed by acetyl-CoA synthetase: acsA (GOP56_00260), GOP56_06400.
- Formate + Tetrahydrofolate <=> 10-Formyltetrahydrofolate. Tetrahydrofolate + Formate + ATP <=> ADP + Orthophosphate + 10-Formyltetrahydrofolate (R00943, EC 6.3.4.3). Catalysed by formate--tetrahydrofolate ligase: GOP56_19390.
- 10-Formyltetrahydrofolate <=> 5,10-Methenyltetrahydrofolate. 5,10-Methenyltetrahydrofolate + H2O <=> 10-Formyltetrahydrofolate + H+ (R01655, EC 3.5.4.9). Catalysed by methylenetetrahydrofolate dehydrogenase (NADP+) / methenyltetrahydrofolate cyclohydrolase: folD (GOP56_01325).
- 5,10-Methenyltetrahydrofolate <=> 5,10-Methylenetetrahydrofolate. 5,10-Methylenetetrahydrofolate + NADP+ <=> 5,10-Methenyltetrahydrofolate + NADPH (R01220, EC 1.5.1.5). Catalysed by methylenetetrahydrofolate dehydrogenase (NADP+) / methenyltetrahydrofolate cyclohydrolase: folD.
- 5,10-Methylenetetrahydrofolate <=> 5-Methyltetrahydrofolate. 5-Methyltetrahydrofolate + NAD+ <=> 5,10-Methylenetetrahydrofolate + NADH + H+ (R07168, EC 1.5.1.54). Catalysed by methionine synthase / methylenetetrahydrofolate reductase (NADH): GOP56_00460.
- Ascorbate <=> L-Ascorbate 6-phosphate. Protein N(pi)-phospho-L-histidine + Ascorbate <=> Protein histidine + L-Ascorbate 6-phosphate (R07671, EC 2.7.1.194). Catalysed by ascorbate PTS system EIIA or EIIAB component: GOP56_20295; ascorbate PTS system EIIB component: GOP56_20300; ascorbate PTS system EIIC component: GOP56_20305.
- 2-Dehydro-3-deoxy-6-phospho-D-gluconate <=> Pyruvate + D-Glyceraldehyde 3-phosphate. 2-Dehydro-3-deoxy-6-phospho-D-gluconate <=> D-Glyceraldehyde 3-phosphate + Pyruvate (R05605, EC 4.1.2.14). Catalysed by 2-dehydro-3-deoxy-phosphogluconate aldolase: GOP56_06015.
- 3-Oxopropanoate <=> Acetyl-CoA. 3-Oxopropanoate + CoA + NAD+ <=> Acetyl-CoA + CO2 + NADH + H+ (R00705, EC 1.2.1.18, 1.2.1.27). Catalysed by malonate-semialdehyde dehydrogenase (acetylating) / methylmalonate-semialdehyde dehydrogenase: GOP56_17360.
- 3-Oxopropanoate <=> Acetyl-CoA. 3-Oxopropanoate + CoA + NADP+ <=> Acetyl-CoA + CO2 + NADPH + H+ (R00706, EC 1.2.1.18). Catalysed by malonate-semialdehyde dehydrogenase (acetylating) / methylmalonate-semialdehyde dehydrogenase: GOP56_17360.
- D-Fructose 6-phosphate <=> D-Fructose 1,6-bisphosphate. ATP + D-Fructose 6-phosphate <=> ADP + D-Fructose 1,6-bisphosphate (R00756, EC 2.7.1.11). Catalysed by 6-phosphofructokinase 1: pfkA (GOP56_20530).
- Oxaloacetate <=> Phosphoenolpyruvate. ATP + Oxaloacetate <=> ADP + Phosphoenolpyruvate + CO2 (R00341, EC 4.1.1.49). Catalysed by phosphoenolpyruvate carboxykinase (ATP): pckA (GOP56_13355).

Name of this pathway: Microbial metabolism in diverse environments - Brevibacillus sp. 7WMA2
KEGG pathway brw01120
Class: Pathway map
